Valine, leucine, and isoleucine metabolism in Sarcina nov ERR2230135
Subsystem of AGORA2 Sarcina nov ERR2230135, a genome-scale metabolic model of Sarcina nov ERR2230135, version 2.01. It holds 22 reactions and 12 genes.

- (R)-2,3-Dihydroxy-3-methylpentanoate + NADP+ <-> (R)-3-Hydroxy-3-methyl-2-oxopentanoate + H+ + NADPH in the cytosol. (R)-2,3-Dihydroxy-3-methylpentanoate:NADP+ oxidoreductase (EC 1.1.1.86), encoded by ERR2230135.contigs.RAST.CDS.910.
- (S)-2-Aceto-2-hydroxybutanoate <-> (R)-3-Hydroxy-3-methyl-2-oxopentanoate in the cytosol. (S)-2-Aceto-2-hydroxybutanoate isomerase (EC 1.1.1.86, 5.4.99.3), encoded by ERR2230135.contigs.RAST.CDS.910.
- 2 isobutyryl-CoA(4-) + O2 -> 2 2-Methylprop-2-enoyl-CoA + 2 H2O in the cytosol. acyl-CoA dehydrogenase (Isobutiryl-CoA) (EC 1.3.8.1), encoded by ERR2230135.contigs.RAST.CDS.930.
- (R)-2,3-Dihydroxy-3-methylbutanoate -> 3-methyl-2-oxobutanoate + H2O in the cytosol. dihydroxy-acid dehydratase (2,3-dihydroxy-3-methylbutanoate) (EC 4.2.1.9), encoded by ERR2230135.contigs.RAST.CDS.908.
- 3-Carboxy-3-hydroxy-4-methylpentanoate + CoA + H+ <-> 3-methyl-2-oxobutanoate + Acetyl-CoA + H2O in the cytosol. 3-methyl-2-oxobutanoate synthase (EC 2.3.3.13, 4.1.3.12), encoded by ERR2230135.contigs.RAST.CDS.3314.
- 2-Oxoglutarate + L-valine <-> 3-methyl-2-oxobutanoate + L-glutamate in the cytosol. Valine Transaminase (EC 2.6.1.42, 2.6.1.6), encoded by ERR2230135.contigs.RAST.CDS.3448 or ERR2230135.contigs.RAST.CDS.1572.
- 2-Oxoglutarate + L-isoleucine <-> 3-methyl-2-oxopentanoate + L-glutamate in the cytosol. Isoleucine Transaminase (EC 2.6.1.42), encoded by ERR2230135.contigs.RAST.CDS.1572 or ERR2230135.contigs.RAST.CDS.3448.
- 3-methyl-2-oxopentanoate + CoA + NAD+ -> 2-methylbutanoyl-CoA(4-) + CO2 + NADH in the cytosol. 2-oxoisovalerate dehydrogenase (acylating; 3-methyl-2-oxopentanoate) (EC 1.2.1.25), no gene assigned.
- 2 2-methylbutanoyl-CoA(4-) + O2 -> 2 2-methylcrotonoyl-CoA(4-) + 2 H2O in the cytosol. (S)-2-methylbutanoyl-CoA:oxygen 2,3-oxidoreductase (EC 1.3.8.1), encoded by ERR2230135.contigs.RAST.CDS.930.
- 2-Oxoglutarate + L-leucine <-> 4-methyl-2-oxopentanoate + L-glutamate in the cytosol. Leucine Transaminase (EC 2.6.1.42, 2.6.1.6, 2.6.1.67), encoded by ERR2230135.contigs.RAST.CDS.1572 or ERR2230135.contigs.RAST.CDS.3448.
- 4-methyl-2-oxopentanoate + CoA + NAD+ <-> CO2 + Isovaleryl-CoA + NADH in the cytosol. 2-oxoisovalerate dehydrogenase (acylating; 4-methyl-2-oxopentaoate) (EC 1.2.1.25), no gene assigned.
- (R)-2,3-Dihydroxy-3-methylpentanoate -> 3-methyl-2-oxopentanoate + H2O in the cytosol. Dihydroxy-acid dehydratase (2,3-dihydroxy-3-methylpentanoate) (EC 4.2.1.9), encoded by ERR2230135.contigs.RAST.CDS.908.
- 3-Carboxy-2-hydroxy-4-methylpentanoate + NAD+ <-> 3-Carboxy-4-methyl-2-oxopentanoate + H+ + NADH in the cytosol. 3-isopropylmalate dehydrogenase (EC 1.1.1.85), encoded by ERR2230135.contigs.RAST.CDS.907.
- 3-Carboxy-2-hydroxy-4-methylpentanoate <-> 2-Isopropylmaleate + H2O in the cytosol. 3-isopropylmalate dehydratase (EC 4.2.1.33), encoded by ERR2230135.contigs.RAST.CDS.906 or ERR2230135.contigs.RAST.CDS.905 or (ERR2230135.contigs.RAST.CDS.906 and ERR2230135.contigs.RAST.CDS.905).
- 2-Isopropylmaleate + H2O <-> 3-Carboxy-3-hydroxy-4-methylpentanoate in the cytosol. 2-isopropylmalate hydratase (EC 4.2.1.33), encoded by ERR2230135.contigs.RAST.CDS.906 or ERR2230135.contigs.RAST.CDS.905 or (ERR2230135.contigs.RAST.CDS.905 and ERR2230135.contigs.RAST.CDS.906).
- (R)-2,3-Dihydroxy-3-methylbutanoate + NADP+ <-> (S)-2-Acetolactate + H+ + NADPH in the cytosol. ketol-acid reductoisomerase (2,3-dihydroxy-3-methylbutanoate) (EC 1.1.1.86), encoded by ERR2230135.contigs.RAST.CDS.910.
- (S)-2-Acetolactate + Thiamine diphosphate <-> Hydroxy ethyl Thiamin diphosphate + Pyruvate in the cytosol. 2-Acetolactate pyruvate-lyase (carboxylating) (EC 2.2.1.6), encoded by ERR2230135.contigs.RAST.CDS.909 and ERR2230135.contigs.RAST.CDS.903.
- 2-Oxobutanoate + Hydroxy ethyl Thiamin diphosphate <-> (S)-2-Aceto-2-hydroxybutanoate + Thiamine diphosphate in the cytosol. (S)-2-Aceto-2-hydroxybutanoate pyruvate-lyase (carboxylating) (EC 2.2.1.6), encoded by ERR2230135.contigs.RAST.CDS.903 and ERR2230135.contigs.RAST.CDS.909.
- H+ + Pyruvate + Thiamine diphosphate -> CO2 + Hydroxy ethyl Thiamin diphosphate in the cytosol. pyruvatethiamin diphosphate acetaldehydetransferase (EC 2.2.1.6), encoded by ERR2230135.contigs.RAST.CDS.903 and ERR2230135.contigs.RAST.CDS.909.
- (S)-2-Acetolactate <-> 2-Oxo-3-hydroxyisovalerate in the cytosol. (S)-2-Acetolactate isomerase (EC 5.4.99.3, 1.1.1.86), encoded by ERR2230135.contigs.RAST.CDS.910.
- (R)-2,3-Dihydroxy-3-methylbutanoate + NADP+ <-> 2-Oxo-3-hydroxyisovalerate + H+ + NADPH in the cytosol. ketol-acid reductoisomerase (2,3-dihydroxy-3-methylbutanoate) (EC 1.1.1.86), encoded by ERR2230135.contigs.RAST.CDS.910.
- 2-methylacetoacetyl-CoA(4-) + CoA -> Acetyl-CoA + Propanoyl-CoA in the cytosol. 2-Methylacetyl-CoA thiolase (EC 2.3.1.16), encoded by ERR2230135.contigs.RAST.CDS.590.

Genes: ERR2230135.contigs.RAST.CDS.910, ERR2230135.contigs.RAST.CDS.3314, ERR2230135.contigs.RAST.CDS.903, ERR2230135.contigs.RAST.CDS.909, ERR2230135.contigs.RAST.CDS.930, ERR2230135.contigs.RAST.CDS.908, ERR2230135.contigs.RAST.CDS.1572, ERR2230135.contigs.RAST.CDS.3448, ERR2230135.contigs.RAST.CDS.907, ERR2230135.contigs.RAST.CDS.906, ERR2230135.contigs.RAST.CDS.905, ERR2230135.contigs.RAST.CDS.590